One subsystem of iEbie (maureencarey/paradigm), a genome-scale metabolic model of an organism or community that the file does not name: 9 reactions.
The model file names no subsystems; reactions are grouped by the subsystem or pathway that their identifiers have in BiGG, VMH, KEGG or MetaCyc, so a group may be only a fragment of its pathway.

- ATP + Coenzyme A + Octadecadienoate n C182 => AMP + Octadecynoyl CoA n C182CoA + Diphosphate in the cytoplasm. Fatty acid  CoA ligase  octadecynoate, no gene assigned.
- Acetyl-ACP + Malonyl-[acyl-carrier protein] => Acyl carrier protein + Acetoacetyl-ACP + CO2 in the cytoplasm. Beta-ketoacyl-ACP synthase (EC 2.3.1.-, 2.3.1.180, 2.3.1.41, 2.3.1.179, 2.3.1.85, 2.3.1.86), no gene assigned.
- Butyryl-ACP (n-C4:0ACP) + Malonyl-[acyl-carrier protein] => 3-Oxohexanoyl-[acyl-carrier protein] + Acyl carrier protein + CO2 in the cytoplasm. 3-oxoacyl-[acyl-carrier-protein] synthase (n-C6:0) (EC 2.3.1.86), no gene assigned.
- Decanoyl-ACP (n-C10:0ACP) + Malonyl-[acyl-carrier protein] => 3-Oxododecanoyl-[acyl-carrier protein] + Acyl carrier protein + CO2 in the cytoplasm. 3-oxoacyl-[acyl-carrier-protein] synthase (n-C12:0) (EC 2.3.1.86), no gene assigned.
- Malonyl-[acyl-carrier protein] + Myristoyl-ACP (n-C14:0ACP) => 3-Oxohexadecanoyl-[acyl-carrier protein] + Acyl carrier protein + CO2 in the cytoplasm. 3-oxoacyl-[acyl-carrier-protein] synthase (n-C16:0) (EC 2.3.1.86), no gene assigned.
- Dodecanoyl-ACP (n-C12:0ACP) + Malonyl-[acyl-carrier protein] => 3-Oxotetradecanoyl-[acyl-carrier protein] + Acyl carrier protein + CO2 in the cytoplasm. 3-oxoacyl-[acyl-carrier-protein] synthase (n-C14:0) (EC 2.3.1.86), no gene assigned.
- Malonyl-[acyl-carrier protein] + Octanoyl-ACP (n-C8:0ACP) => 3-Oxodecanoyl-[acyl-carrier protein] + Acyl carrier protein + CO2 in the cytoplasm. 3-oxoacyl-[acyl-carrier-protein] synthase (n-C10:0) (EC 2.3.1.86), no gene assigned.
- Malonyl-[acyl-carrier protein] + Palmitoyl-ACP (n-C16:0ACP) => 3-Oxooctadecanoyl-[acyl-carrier protein] + Acyl carrier protein + CO2 in the cytoplasm. 3-oxoacyl-[acyl-carrier-protein] synthase (n-C18:0) (EC 2.3.1.41), no gene assigned.
- Hexanoyl-ACP (n-C6:0ACP) + Malonyl-[acyl-carrier protein] => 3-Oxooctanoyl-[acyl-carrier protein] + Acyl carrier protein + CO2 in the cytoplasm. 3-oxoacyl-[acyl-carrier-protein] synthase (n-C8:0) (EC 2.3.1.86), no gene assigned.

Subsystem: Fatty acid biosynthesis